Pathway: Lysine degradation - Pseudomonas putida ND6
KEGG pathway ppi00310
Organism: Pseudomonas putida ND6 (Prokaryotes > Bacteria > other Gammaproteobacteria > Pseudomonas)
The steps and any description are KEGG's general ones. This genome's genes are matched to them by orthology.
Class: Metabolism > Amino acid metabolism

Lysine degradation, bacteria, L-lysine => glutarate => succinate/acetyl-CoA (module M00957, complete in this genome):
1) L-Lysine => 5-Aminopentanamide. L-Lysine + Oxygen <=> 5-Aminopentanamide + CO2 + H2O (R00449, EC 1.13.12.2). Catalysed by lysine 2-monooxygenase: YSA_05771.
2) 5-Aminopentanamide => 5-Aminopentanoate. 5-Aminopentanamide + H2O <=> 5-Aminopentanoate + Ammonia (R02273, EC 3.5.1.30). Catalysed by 5-aminopentanamidase: YSA_05768.
3) 5-Aminopentanoate <=> 5-Oxopentanoate. 5-Aminopentanoate + 2-Oxoglutarate <=> 5-Oxopentanoate + L-Glutamate (R02274, EC 2.6.1.48). Catalysed by 5-aminovalerate/4-aminobutyrate aminotransferase: YSA_05412.
4) 5-Oxopentanoate <=> Glutarate. 5-Oxopentanoate + NAD+ + H2O <=> Glutarate + NADH + H+ (R02401, EC 1.2.1.20). Catalysed by succinate-semialdehyde dehydrogenase / glutarate-semialdehyde dehydrogenase: YSA_05409.
5) Glutarate + 2-Oxoglutarate => (S)-2-Hydroxyglutarate + Succinate. Glutarate + 2-Oxoglutarate + Oxygen <=> (S)-2-Hydroxyglutarate + Succinate + CO2 (R12216, EC 1.14.11.64). Catalysed by glutarate dioxygenase: YSA_10038.
6) (S)-2-Hydroxyglutarate => 2-Oxoglutarate. (S)-2-Hydroxyglutarate + Quinone <=> 2-Oxoglutarate + Hydroquinone (R12217, EC 1.1.5.13). Catalysed by (S)-2-hydroxyglutarate dehydrogenase: YSA_10040.
7) From the product of step 4: Glutarate => Glutaryl-CoA. Glutarate + Succinyl-CoA <=> Glutaryl-CoA + Succinate (R13035, EC 2.8.3.-). Catalysed by glutaryl-CoA transferase: YSA_05284.
8) Glutaryl-CoA => Crotonoyl-CoA. Glutaryl-CoA + Electron-transferring flavoprotein <=> Crotonoyl-CoA + Reduced electron-transferring flavoprotein + CO2 (R02488, EC 1.3.8.6). Catalysed by glutaryl-CoA dehydrogenase: YSA_05283.
9) Crotonoyl-CoA => (S)-3-Hydroxybutanoyl-CoA. (S)-3-Hydroxybutanoyl-CoA <=> Crotonoyl-CoA + H2O (R03026, EC 4.2.1.17). Catalysed by enoyl-CoA hydratase: YSA_01349, YSA_10797; 3-hydroxyacyl-CoA dehydrogenase / enoyl-CoA hydratase / 3-hydroxybutyryl-CoA epimerase / enoyl-CoA isomerase: YSA_01503.
10) (S)-3-Hydroxybutanoyl-CoA <=> Acetoacetyl-CoA. (S)-3-Hydroxybutanoyl-CoA + NAD+ <=> Acetoacetyl-CoA + NADH + H+ (R01975, EC 1.1.1.35). Catalysed by 3-hydroxyacyl-CoA dehydrogenase / enoyl-CoA hydratase / 3-hydroxybutyryl-CoA epimerase / enoyl-CoA isomerase: YSA_01503.
11) Acetoacetyl-CoA => Acetyl-CoA. 2 Acetyl-CoA <=> CoA + Acetoacetyl-CoA (R00238, EC 2.3.1.9). Catalysed by acetyl-CoA C-acetyltransferase: YSA_01353, YSA_03210, YSA_06186, YSA_09377, YSA_10981.

Lysine degradation, bacteria, L-lysine => D-lysine => succinate (module M00960, complete in this genome):
1) L-Lysine <=> D-Lysine (R00460, EC 5.1.1.10). Catalysed by amino-acid racemase: YSA_09436.
2) D-Lysine <=> 6-Amino-2-oxohexanoate (R13034). Catalysed by D-lysine oxidase: YSA_00216.
3) 6-Amino-2-oxohexanoate => Delta1-Piperideine-2-carboxylate. 6-Amino-2-oxohexanoate <=> Delta1-Piperideine-2-carboxylate + H2O (R04175). Non-enzymatic.
4) Delta1-Piperideine-2-carboxylate => L-Pipecolate. L-Pipecolate + NADP+ <=> Delta1-Piperideine-2-carboxylate + NADPH + H+ (R02203, EC 1.5.1.21). Catalysed by delta1-piperideine-2-carboxylate reductase: YSA_00209.
5) L-Pipecolate => (S)-2,3,4,5-Tetrahydropyridine-2-carboxylate. (S)-2,3,4,5-Tetrahydropyridine-2-carboxylate <=> L-Pipecolate (R08414). Catalysed by L-pipecolate oxidase: YSA_04639.
6) (S)-2,3,4,5-Tetrahydropyridine-2-carboxylate => L-2-Aminoadipate 6-semialdehyde. Reaction R02317. No gene is listed for this step.
7) L-2-Aminoadipate 6-semialdehyde <=> L-2-Aminoadipate (R13037). Catalysed by L-aminoadipate-semialdehyde dehydrogenase: YSA_04641.
8) L-2-Aminoadipate <=> 2-Oxoadipate. L-2-Aminoadipate + 2-Oxoglutarate <=> 2-Oxoadipate + L-Glutamate (R01939, EC 2.6.1.39). Catalysed by 2-aminoadipate transaminase: YSA_08628.
9) 2-Oxoadipate => (R)-2-Hydroxyglutarate. 2-Oxoadipate + Oxygen <=> (R)-2-Hydroxyglutarate + CO2 (R13011, EC 1.13.11.93). Catalysed by 2-oxoadipate dioxygenase/decarboxylase: YSA_04643.
10) (R)-2-Hydroxyglutarate <=> 2-Oxoglutarate (R13036, EC 1.1.-.-). Catalysed by (R)-2-hydroxyglutarate dehydrogenase: YSA_07913.
11) 2-Oxoglutarate => Succinate. Reaction R12216 (YSA_10038), as in step 5 of module M00957.

Further reactions:
- [Dihydrolipoyllysine-residue succinyltransferase] S-glutaryldihydrolipoyllysine => Glutaryl-CoA. Glutaryl-CoA + Enzyme N6-(dihydrolipoyl)lysine <=> CoA + [Dihydrolipoyllysine-residue succinyltransferase] S-glutaryldihydrolipoyllysine (R02571, EC 2.3.1.61). Catalysed by 2-oxoglutarate dehydrogenase E2 component (dihydrolipoamide succinyltransferase): YSA_08442.
- Enzyme N6-(dihydrolipoyl)lysine => Enzyme N6-(lipoyl)lysine. Enzyme N6-(dihydrolipoyl)lysine + NAD+ <=> Enzyme N6-(lipoyl)lysine + NADH + H+ (R07618, EC 1.8.1.4). Catalysed by dihydrolipoyl dehydrogenase: YSA_04970, YSA_07988, YSA_08443.
- 5-Aminopentanal => 5-Aminopentanoate. 5-Aminopentanal + NAD+ + H2O <=> 5-Aminopentanoate + NADH + H+ (R12215, EC 1.2.1.19). Catalysed by aminobutyraldehyde dehydrogenase: YSA_00712, YSA_02685.
- 4-Trimethylammoniobutanal => 4-Trimethylammoniobutanoate. 4-Trimethylammoniobutanal + NAD+ + H2O <=> 4-Trimethylammoniobutanoate + NADH + H+ (R03283, EC 1.2.1.3). Catalysed by aldehyde dehydrogenase (NAD+): YSA_09439.

Compounds on the reference map, across all species:
Acetyl-CoA; 2-Oxoglutarate; Glycine; Succinate; L-Lysine; Thiamin diphosphate; Butanoyl-CoA; Acetoacetate; 2-Oxoadipate; Acetoacetyl-CoA; L-Pipecolate; 5-Aminopentanoate; N6-(L-1,3-Dicarboxypropyl)-L-lysine; (S)-2,3,4,5-Tetrahydropyridine-2-carboxylate; Carnitine; Glutarate; Glutaryl-CoA; D-Lysine; Crotonoyl-CoA; L-2-Aminoadipate; 5-Aminopentanamide; (R)-2-Hydroxyglutarate; (3S)-3,6-Diaminohexanoate; (S)-3-Hydroxybutanoyl-CoA; 4-Trimethylammoniobutanal; 4-Trimethylammoniobutanoate; (3S,5S)-3,5-Diaminohexanoate; Procollagen 5-hydroxy-L-lysine; (3S)-3-Hydroxy-N6,N6,N6-trimethyl-L-lysine; Cadaverine; Protein lysine; N6-Acetyl-L-lysine; 5-Acetamidopentanoate; (S)-2-Hydroxyglutarate; 6-Amino-2-oxohexanoate; 5-Oxopentanoate; 5-Phosphooxy-L-lysine; (S)-5-Amino-3-oxohexanoic acid; N6,N6,N6-Trimethyl-L-lysine; D-Lysopine; L-2-Aminoadipate 6-semialdehyde; Delta1-Piperideine-2-carboxylate; 5-(D-Galactosyloxy)-L-lysine-procollagen; (2R,5S)-2,5-Diaminohexanoate; L-3-Aminobutyryl-CoA; Protein N6-methyl-L-lysine; Protein N6,N6-dimethyl-L-lysine; Protein N6,N6,N6-trimethyl-L-lysine; 6-Acetamido-2-oxohexanoate; 2-Amino-5-oxohexanoate; [Dihydrolipoyllysine-residue succinyltransferase] S-glutaryldihydrolipoyllysine; 5-Aminopentanal; Enzyme N6-(lipoyl)lysine; Enzyme N6-(dihydrolipoyl)lysine; L-Hydroxylysine; 4-Carboxy-1-hydroxybutyryl-ThPP

Modules complete in this genome:
- Lysine degradation, bacteria, L-lysine => glutarate => succinate/acetyl-CoA (M00957)
- Lysine degradation, bacteria, L-lysine => D-lysine => succinate (M00960)

Related pathways:
- Citrate cycle (TCA cycle); Lysine biosynthesis; Biotin metabolism
